A KEGG organism pathway
Organism: Listeria monocytogenes SLCC5850 (serotype 1/2a) (Prokaryotes > Bacteria > Bacilli > Listeria)
Genes are placed on KEGG's reference pathway by orthology. The organism may not use every step.

Genes
  mutS (LMOSLCC5850_1462): DNA mismatch repair protein [K03555]
  LMOSLCC5850_1222: DNA mismatch repair protein [K07456]
  mutL (LMOSLCC5850_1463): DNA mismatch repair protein [K03572]
  pcrA (LMOSLCC5850_1821): ATP-dependent DNA helicase [K03657; EC 5.6.2.4]
  xseA (LMOSLCC5850_1420): exodeoxyribonuclease VII, large subunit [K03601; EC 3.1.11.6]
  xseB (LMOSLCC5850_1421): exodeoxyribonuclease VII, small subunit [K03602; EC 3.1.11.6]
  recJ (LMOSLCC5850_1588): single-stranded-DNA-specific exonuclease [K07462; EC 3.1.-.-]
  ssb-1 (LMOSLCC5850_0045): single-strand binding protein [K03111]
  ssb-2 (LMOSLCC5850_2527): single-strand binding protein [K03111]
  dnaE (LMOSLCC5850_1638): DNA polymerase III, alpha subunit [K02337; EC 2.7.7.7]
  polC (LMOSLCC5850_1379): DNA polymerase III, alpha chain, Gram-positive type [K03763; EC 2.7.7.7]
  dnaN (LMOSLCC5850_0002): DNA polymerase III, beta subunit [K02338; EC 2.7.7.7]
  dnaX (LMOSLCC5850_2717): DNA polymerase III, gamma and tau subunits [K02343; EC 2.7.7.7]
  holA (LMOSLCC5850_1542): DNA polymerase III, delta subunit [K02340; EC 2.7.7.7]
  holB (LMOSLCC5850_0155): DNA polymerase III, delta subunit [K02341; EC 2.7.7.7]
  ligA (LMOSLCC5850_1820): DNA ligase, NAD-dependent [K01972; EC 6.5.1.2]

The pathway described above: Mismatch repair - Listeria monocytogenes SLCC5850 (serotype 1/2a)
KEGG pathway lmoc03430
Class: Genetic Information Processing > Replication and repair

DNA mismatch repair (MMR) is a highly conserved biological pathway that plays a key role in maintaining genomic stability. MMR corrects DNA mismatches generated during DNA replication, thereby preventing mutations from becoming permanent in dividing cells. MMR also suppresses homologous recombination and was recently shown to play a role in DNA damage signaling. Defects in MMR are associated with genome-wide instability, predisposition to certain types of cancer including HNPCC, resistance to certain chemotherapeutic agents, and abnormalities in meiosis and sterility in mammalian systems. The Escherichia coli MMR pathway has been extensively studied and is well characterized. In E. coli, the mismatch-activated MutS-MutL-ATP complex licenses MutH to incise the nearest unmethylated GATC sequence. UvrD and an exonuclease generate a gap. This gap is filled by pol III and DNA ligase. The GATC sites are then methylated by Dam. Several human MMR proteins have been identified based on their homology to E. coli MMR proteins. These include human homologs of MutS and MutL. Although E. coli MutS and MutL proteins are homodimers, human MutS and MutL homologs are heterodimers. The role of hemimethylated dGATC sites as a signal for strand discrimination is not conserved from E. coli to human. Human MMR is presumed to be nick-directed in vivo, and is thought to discriminate daughter and template strands using a strand-specific nick.
